AGORA2 Helicobacter pylori Hp H 27: Glycine, serine, alanine, and threonine metabolism
Organism: Helicobacter pylori Hp H 27
15 reactions and 16 genes.
Reactions are grouped by the subsystem they have in other AGORA2 strains.

1. O3-acetyl-L-serine:pyrazole 1-(2-amino-2-carboxyethyl)transferase (ALSPT)
   O-Acetyl-L-serine + Pyrazole <=> Acetate + beta-Pyrazol-1-ylalanine + H+  (cytoplasm)
   Genes: WP_000858154.1

2. L-2-amino-3-oxobutanoate decarboxylation (spontaneous) (AOBUTDs), EC 1.1.1.381
   L-2-amino-3-oxobutanoic acid + H+ => ammonioacetone + CO2  (cytoplasm)
   Genes: AYS45_RS06050 or WP_000690578.1

3. aspartate kinase, irreversible (ASPKi)
   L-aspartate + ATP => 4-Phospho-L-aspartate + ADP  (cytoplasm)
   Genes: 992040.3.736.peg

4. aspartate-semialdehyde dehydrogenase (ASAD), EC 1.2.1.11
   L-Aspartate 4-semialdehyde + NADP+ + phosphate <=> 4-Phospho-L-aspartate + H+ + NADPH  (cytoplasm)
   Genes: 992040.3.777_2.peg

5. choline dehydrogenase (CHOLD), EC 1.1.1.-, 1.1.1.1
   Choline + NAD+ => betaine aldehyde + H+ + NADH  (cytoplasm)
   Genes: AYS45_RS02135

6. homoserine dehydrogenase (NADH) (HSDx), EC 1.1.1.3
   L-homoserine + NAD+ <=> L-Aspartate 4-semialdehyde + H+ + NADH  (cytoplasm)
   Genes: 992040.3.1437.peg

7. homoserine dehydrogenase (NADPH) (HSDy), EC 1.1.1.3
   L-homoserine + NADP+ <=> L-Aspartate 4-semialdehyde + H+ + NADPH  (cytoplasm)
   Genes: 992040.3.1437.peg

8. homoserine kinase (HSK), EC 2.7.1.39
   ATP + L-homoserine => ADP + H+ + O-phosphonato-L-homoserine(2-)  (cytoplasm)
   Genes: 992040.3.1047_6.peg

9. Threonine Synthase (THRS), EC 4.2.3.1
   H2O + O-phosphonato-L-homoserine(2-) => phosphate + L-threonine  (cytoplasm)
   Genes: 992040.3.314.peg

10. O-carbamoyl-L-serine ammonia-lyase (decarboxylating; pyruvate-forming) (OCSERAL)
   H2O + H+ + O-Carbamoyl-L-serine <=> CO2 + 2 Ammonium + Pyruvate  (cytoplasm)
   Genes: WP_000135956.1

11. 3-Phospho-D-glycerateNAD+ 2-oxidoreductase (PGCDr), EC 1.1.1.95
   3-Phospho-D-glycerate + NAD+ <=> 3-phosphonatooxypyruvate(3-) + H+ + NADH  (cytoplasm)
   Genes: 992040.3.312.peg or 992040.3.497.peg

12. Phosphoserine Transaminase (PSERT), EC 2.6.1.52
   3-phosphonatooxypyruvate(3-) + L-glutamate => 2-Oxoglutarate + O-Phospho-L-serine  (cytoplasm)
   Genes: 992040.3.1346_2.peg

13. Phosphoserine Phosphatase (L-Serine) (PSP_L), EC 3.1.3.3
   H2O + O-Phospho-L-serine => phosphate + L-serine  (cytoplasm)
   Genes: 992040.3.1265_4.peg

14. L-Serine hydro-lyase (adding homocysteine) (CYSTS2)
   Hydrogen sulfide + L-serine => L-cysteine + H2O  (cytoplasm)
   Genes: AYS45_RS01540

15. Glycine Hydroxymethyltransferase, Reversible (GHMT2r), EC 2.1.2.1
   L-serine + 5,6,7,8-Tetrahydrofolate <=> Glycine + H2O + 5,10-Methylenetetrahydrofolate  (cytoplasm)
   Genes: 992040.3.412.peg